One subsystem of AGORA2 Escherichia coli FRIK1996, a genome-scale metabolic model of Escherichia coli FRIK1996, version 2.01: 17 reactions and 20 genes.

1. ATP:2-deoxy-5-hydroxymethylcytidine-5-diphosphate phosphotransferase
   2-Deoxy-5-hydroxymethylcytidine-5-diphosphate + ATP <-> 2-Deoxy-5-hydroxymethylcytidine-5-triphosphate + ADP  (cytosol)
   Genes: WP_000963837.1

2. Cytosine Deaminase, EC 3.5.4.1
   cytosine + Water + proton -> Ammonium + uracil  (cytosol)
   Genes: WP_001301830.1 or ECFRIK1996_RS22410

3. Pyrimidine-Nucleoside Phosphorylase (Uracil), EC 2.4.2.2, 2.4.2.3
   hydrogenphosphate + Uridine <-> alpha-D-Ribose 1-phosphate + uracil  (cytosol)
   Genes: ECFRIK1996_RS02685 or WP_000045180.1

4. dCMP deaminase irreversible
   dCMP + Water + proton -> dUMP + Ammonium  (cytosol)
   Genes: ECFRIK1996_RS03715

5. 5-Nucleotidase (dUMP), EC 3.1.3.5, 3.1.3.89
   dUMP + Water -> Deoxyuridine + hydrogenphosphate  (cytosol)
   Genes: ECFRIK1996_RS21710 or ECFRIK1996_RS08250

6. dCTP aminohydrolase (dUMP-forming)
   dCTP + 2 Water -> dUMP + Ammonium + Diphosphate  (cytosol)
   Genes: ECFRIK1996_RS10925 or WP_000553550.1 or WP_000704989.1

7. Dihydropyrimidinase (5, 6-Dihydrouracil), EC 3.5.2.2
   5,6-dihydrouracil + Water -> N-carbamoyl-beta-alaninate + proton  (cytosol)
   Genes: ECFRIK1996_RS01005

8. Dihydropyrimidinase (Dihydrothymine), EC 3.5.2.2
   5,6-dihydrothymine + Water -> 3-Ureidoisobutyrate + proton  (cytosol)
   Genes: ECFRIK1996_RS01005

9. DUTP Diphosphatase, EC 3.6.1.-, 3.6.1.23, 3.6.1.9
   dUTP + Water -> dUMP + proton + Diphosphate  (cytosol)
   Genes: (WP_000976070.1 or ECFRIK1996_RS03820) or (WP_001281927.1 or ECFRIK1996_RS06670 or WP_001301859.1)

10. 5-Methylcytosine aminohydrolase, EC 3.5.4.1
   5-Methylcytosine + Water + proton -> Ammonium + Thymine  (cytosol)
   Genes: ECFRIK1996_RS22410 or WP_001301830.1

11. Thymidine Phosphorylase, EC 2.4.2.2, 2.4.2.4
   hydrogenphosphate + Thymidine <-> 2-Deoxy-D-ribose 1-phosphate + Thymine  (cytosol)
   Genes: WP_000477811.1 or ECFRIK1996_RS24370

12. 5-Nucleotidase (UMP), EC 3.1.3.5
   Water + UMP -> hydrogenphosphate + Uridine  (cytosol)
   Genes: ECFRIK1996_RS21710

13. 5-Nucleotidase (dCMP), EC 3.1.3.5, 3.1.3.89
   dCMP + Water -> Deoxycytidine + hydrogenphosphate  (cytosol)
   Genes: ECFRIK1996_RS21710

14. Deoxycytidine Deaminase, EC 3.5.4.5
   Deoxycytidine + Water + proton -> Deoxyuridine + Ammonium  (cytosol)
   Genes: (WP_000553550.1 or ECFRIK1996_RS10925 or WP_000704989.1) or ECFRIK1996_RS21445

15. 5-Nucleotidase (CMP), EC 3.1.3.5, 3.1.3.91
   CMP + Water -> Cytidine + hydrogenphosphate  (cytosol)
   Genes: ECFRIK1996_RS21710

16. Cytidine Deaminase, EC 3.5.4.5
   Cytidine + Water + proton -> Ammonium + Uridine  (cytosol)
   Genes: (ECFRIK1996_RS10925 or WP_000553550.1 or WP_000704989.1) or ECFRIK1996_RS21445

17. 5-Nucleotidase (dTMP), EC 3.1.3.35, 3.1.3.5, 3.1.3.89
   dTMP + Water -> hydrogenphosphate + Thymidine  (cytosol)
   Genes: ECFRIK1996_RS21710

Genes: WP_000963837.1, WP_001301830.1, ECFRIK1996_RS22410, ECFRIK1996_RS10925, WP_000553550.1, WP_000704989.1, ECFRIK1996_RS21445, ECFRIK1996_RS03715, ECFRIK1996_RS01005, WP_000976070.1, ECFRIK1996_RS03820, WP_001281927.1, ECFRIK1996_RS06670, WP_001301859.1, ECFRIK1996_RS21710, ECFRIK1996_RS08250, ECFRIK1996_RS02685, WP_000045180.1, WP_000477811.1, ECFRIK1996_RS24370

Subsystem: Pyrimidine catabolism